AGORA 1.03 Actinomyces naeslundii str. Howell 279: Transport, extracellular
Organism: Actinomyces naeslundii str. Howell 279
158 reactions and 87 genes.

1. meso-2,6-Diaminoheptanedioate transport via proton symport, reversible (26DAPt2r)
   meso-2,6-Diaminoheptanedioate [extracellular space] + H+ [extracellular space] <=> meso-2,6-Diaminoheptanedioate [cytosol] + H+ [cytosol]

2. 4-aminobenzoic acid transport via proton symport (4ABZt2)
   4-Aminobenzoate [extracellular space] + H+ [extracellular space] => 4-Aminobenzoate [cytosol] + H+ [cytosol]

3. 4-Hydroxybenzoate transport via proton symport (4HBZt2)
   4-hydroxybenzoate [extracellular space] + H+ [extracellular space] <=> 4-hydroxybenzoate [cytosol] + H+ [cytosol]

4. Acetaldehyde Reversible Transport (ACALDt)
   acetaldehyde [extracellular space] <=> acetaldehyde [cytosol]

5. N-Acetyl-D-glucosamine transport via PEP:Pyr PTS (ACGApts)
   N-acetyl-D-glucosamine [extracellular space] + Phosphoenolpyruvate [cytosol] => N-acetyl-D-glucosamine 6-phosphate(2-) [cytosol] + pyruvate [cytosol]
   Genes: g.24325.CDS.2502 and g.24325.CDS.2502 and g.24325.CDS.10 and g.24325.CDS.397

6. Acetate Reversible Transport via Proton Symport (ACt2r)
   acetate [extracellular space] + H+ [extracellular space] <=> acetate [cytosol] + H+ [cytosol]

7. L-alanyl-L-aspartate transport via ABC system (ALAASPabc)
   L-alanyl-L-aspartate [extracellular space] + ATP [cytosol] + H2O [cytosol] => ADP [cytosol] + L-alanyl-L-aspartate [cytosol] + H+ [cytosol] + phosphate [cytosol]
   Genes: g.24325.CDS.1208 or (g.24325.CDS.907 or g.24325.CDS.797)

8. L-alanyl-L-glutamine transport via ABC system (ALAGLNabc)
   L-alanyl-L-glutamine [extracellular space] + ATP [cytosol] + H2O [cytosol] => ADP [cytosol] + L-alanyl-L-glutamine [cytosol] + H+ [cytosol] + phosphate [cytosol]
   Genes: g.24325.CDS.1208 or (g.24325.CDS.907 or g.24325.CDS.797)

9. L-alanyl-L-glutamate transport via ABC system (ALAGLUabc)
   L-alanyl-L-glutamate [extracellular space] + ATP [cytosol] + H2O [cytosol] => ADP [cytosol] + L-alanyl-L-glutamate [cytosol] + H+ [cytosol] + phosphate [cytosol]
   Genes: g.24325.CDS.1208 or (g.24325.CDS.797 or g.24325.CDS.907)

10. L-alanylglycine transport via ABC system (ALAGLYabc)
   L-alanylglycine [extracellular space] + ATP [cytosol] + H2O [cytosol] => ADP [cytosol] + L-alanylglycine [cytosol] + H+ [cytosol] + phosphate [cytosol]
   Genes: g.24325.CDS.1208 or (g.24325.CDS.797 or g.24325.CDS.907)

11. L-alanyl-L-histidine transport via ABC system (ALAHISabc)
   L-alanyl-L-histidine [extracellular space] + ATP [cytosol] + H2O [cytosol] => ADP [cytosol] + L-alanyl-L-histidine [cytosol] + H+ [cytosol] + phosphate [cytosol]
   Genes: g.24325.CDS.1208 or (g.24325.CDS.797 or g.24325.CDS.907)

12. L-alanyl-L-leucine transport via ABC system (ALALEUabc)
   L-alanyl-L-leucine [extracellular space] + ATP [cytosol] + H2O [cytosol] => ADP [cytosol] + L-alanyl-L-leucine [cytosol] + H+ [cytosol] + phosphate [cytosol]
   Genes: g.24325.CDS.1208 or (g.24325.CDS.907 or g.24325.CDS.797)

13. L-alanyl-L-threonine transport via ABC system (ALATHRabc)
   L-alanyl-L-threonine [extracellular space] + ATP [cytosol] + H2O [cytosol] => ADP [cytosol] + L-alanyl-L-threonine [cytosol] + H+ [cytosol] + phosphate [cytosol]
   Genes: g.24325.CDS.1208 or (g.24325.CDS.907 or g.24325.CDS.797)

14. L-Alanine Reversible Transport via Proton Symport (ALAt2r)
   L-alanine [extracellular space] + H+ [extracellular space] <=> L-alanine [cytosol] + H+ [cytosol]

15. Alanine-Sodium symporter (ALAt4r)
   L-alanine [extracellular space] + Sodium [extracellular space] <=> L-alanine [cytosol] + Sodium [cytosol]
   Genes: g.24325.CDS.1876 or g.24325.CDS.1562

16. Allatoin transport in via proton symport (ALLTNt2r)
   Allantoin [extracellular space] + H+ [extracellular space] <=> Allantoin [cytosol] + H+ [cytosol]
   Genes: g.24325.CDS.1070

17. arbutin transport via PEP:Pyr PTS (ARBTpts)
   Arbutin [extracellular space] + Phosphoenolpyruvate [cytosol] => Arbutin 6-phosphate [cytosol] + pyruvate [cytosol]
   Genes: g.24325.CDS.10 and (g.24325.CDS.7 or g.24325.CDS.722) and g.24325.CDS.397 and (g.24325.CDS.722 or g.24325.CDS.7) and (g.24325.CDS.7 or g.24325.CDS.722)

18. L-arabinose transport via ABC system (ARBabc), EC 3.6.3.17
   L-arabinose [extracellular space] + ATP [cytosol] + H2O [cytosol] => ADP [cytosol] + L-arabinose [cytosol] + H+ [cytosol] + phosphate [cytosol]
   Genes: g.24325.CDS.889 and unknown gene and g.24325.CDS.682

19. L arginine transport in via proton symport (ARGt2)
   L-argininium(1+) [extracellular space] + H+ [extracellular space] => L-argininium(1+) [cytosol] + H+ [cytosol]

20. Y+Lat2 Utilized Transport (r1667)
   L-argininium(1+) [extracellular space] + Ornithine [cytosol] <=> L-argininium(1+) [cytosol] + Ornithine [extracellular space]
   Genes: g.24325.CDS.509

21. L-asparagine reversible transport via proton symport (ASNt2r)
   L-asparagine [extracellular space] + H+ [extracellular space] <=> L-asparagine [cytosol] + H+ [cytosol]

22. L-aspartate reversible transport via proton symport (ASPt2r)
   L-aspartate(1-) [extracellular space] + H+ [extracellular space] <=> L-aspartate(1-) [cytosol] + H+ [cytosol]

23. Biotin transport via ABC system (BTNabc)
   ATP [cytosol] + Biotin [extracellular space] + H2O [cytosol] => ADP [cytosol] + Biotin [cytosol] + H+ [cytosol] + phosphate [cytosol]
   Genes: g.24325.CDS.310

24. butanesulfonate transport via ABC system (BUTSO3abc)
   ATP [cytosol] + butanesulfonate [extracellular space] + H2O [cytosol] => ADP [cytosol] + butanesulfonate [cytosol] + H+ [cytosol] + phosphate [cytosol]
   Genes: g.24325.CDS.574 and unknown genes

25. Calcium transport via proton antiport, irreversible (CAt4i)
   calcium(2+) [extracellular space] + H+ [cytosol] => calcium(2+) [cytosol] + H+ [extracellular space]
   Genes: unknown gene

26. cadmium transport out via ABC system (CD2abc1), EC 3.6.3.3, 3.6.3.46
   ATP [cytosol] + Cadmium [cytosol] + H2O [cytosol] => ADP [cytosol] + Cadmium [extracellular space] + H+ [cytosol] + phosphate [cytosol]
   Genes: g.24325.CDS.1481 or g.24325.CDS.610 or g.24325.CDS.381 or g.24325.CDS.531 or g.24325.CDS.528

27. cadmium transport out via antiport, reversible (CD2t6r)
   Cadmium [cytosol] + H+ [extracellular space] + potassium [extracellular space] <=> Cadmium [extracellular space] + H+ [cytosol] + potassium [cytosol]
   Genes: g.24325.CDS.2312

28. potassium proton antiporter (Kt3r)
   H+ [extracellular space] + potassium [cytosol] <=> H+ [cytosol] + potassium [extracellular space]
   Genes: g.24325.CDS.1791 or (g.24325.CDS.2462 or g.24325.CDS.1840 or g.24325.CDS.2137)

29. Zinc transport out via antiport (ZN2t4)
   H+ [extracellular space] + potassium [extracellular space] + Zinc [cytosol] <=> H+ [cytosol] + potassium [cytosol] + Zinc [extracellular space]
   Genes: g.24325.CDS.2312

30. zinc transport via ABC system (ZNabc), EC 3.6.3.5
   ATP [cytosol] + H2O [cytosol] + Zinc [extracellular space] => ADP [cytosol] + H+ [cytosol] + phosphate [cytosol] + Zinc [cytosol]
   Genes: g.24325.CDS.873 and g.24325.CDS.48 and g.24325.CDS.201

31. L-cysteinylglycine transport via ABC system (CGLYabc)
   ATP [cytosol] + L-cysteinylglycine [extracellular space] + H2O [cytosol] => ADP [cytosol] + L-cysteinylglycine [cytosol] + H+ [cytosol] + phosphate [cytosol]
   Genes: g.24325.CDS.1208 or (g.24325.CDS.797 or g.24325.CDS.907)

32. choline transport via proton symport, reversible (CHLt2r)
   Choline [extracellular space] + H+ [extracellular space] <=> Choline [cytosol] + H+ [cytosol]
   Genes: g.24325.CDS.1148 or g.24325.CDS.227

33. Chitobiose transport via ABC system (CHTBSabc)
   ATP [cytosol] + N,N-diacetylchitobiose [extracellular space] + H2O [cytosol] => ADP [cytosol] + N,N-diacetylchitobiose [cytosol] + H+ [cytosol] + phosphate [cytosol]

34. CO2 Transporter via Diffusion (CO2t)
   CO2 [extracellular space] <=> CO2 [cytosol]
   Genes: unknown gene

35. cobalt transport in/out via permease (no H+) (COBALTt5)
   Co2+ [cytosol] <=> Co2+ [extracellular space]
   Genes: unknown gene

36. cytosine transport inout via proton symporter (CSNt6)
   cytosine [extracellular space] + H+ [extracellular space] <=> cytosine [cytosol] + H+ [cytosol]
   Genes: g.24325.CDS.1070

37. L-cysteine reversible transport via proton symport (CYSt2r)
   L-cysteine [extracellular space] + H+ [extracellular space] <=> L-cysteine [cytosol] + H+ [cytosol]

38. D-Alanine Transport via Proton Symport (DALAt2r)
   D-alanine [extracellular space] + H+ [extracellular space] <=> D-alanine [cytosol] + H+ [cytosol]
   Genes: g.24325.CDS.883 or (unknown gene and g.24325.CDS.883)

39. deoxycytidine transport in via proton symport reversible (DCYTt2r)
   Deoxycytidine [extracellular space] + H+ [extracellular space] <=> Deoxycytidine [cytosol] + H+ [cytosol]

40. Fatty acid (dodecanoate) transport via facilitated irreversible diffusion (DDCAt)
   laurate [extracellular space] <=> laurate [cytosol]
   Genes: unknown gene

41. Deoxyribose transport via ABC system (DRIBabc)
   ATP [cytosol] + 2-deoxy-D-ribose [extracellular space] + H2O [cytosol] => ADP [cytosol] + 2-deoxy-D-ribose [cytosol] + H+ [cytosol] + phosphate [cytosol]
   Genes: (g.24325.CDS.1122 or g.24325.CDS.1706) and unknown genes

42. d_Serine transport via proton symport (DSERt2r)
   H+ [extracellular space] + D-serine [extracellular space] <=> H+ [cytosol] + D-serine [cytosol]
   Genes: g.24325.CDS.883

43. D-Lactate Transport via Proton Symport (D_LACt2)
   H+ [extracellular space] + (R)-lactate [extracellular space] <=> H+ [cytosol] + (R)-lactate [cytosol]

44. ethanesulfonate transport via ABC system (ETHSO3abc)
   ATP [cytosol] + ethanesulfonate [extracellular space] + H2O [cytosol] => ADP [cytosol] + ethanesulfonate [cytosol] + H+ [cytosol] + phosphate [cytosol]
   Genes: unknown genes and g.24325.CDS.574

45. iron (II) transport via ABC system (FE2abc)
   ATP [cytosol] + Fe2+ [extracellular space] + H2O [cytosol] => ADP [cytosol] + Fe2+ [cytosol] + H+ [cytosol] + phosphate [cytosol]
   Genes: g.24325.CDS.2317 or g.24325.CDS.2256 or g.24325.CDS.2545

46. Fe2 NAD oxidoreductase (FE2DH)
   2 Fe2+ + H+ + NAD+ <=> 2 Fe3+ + NADH  (cytosol)
   Genes: g.24325.CDS.2551 or g.24325.CDS.1997

47. iron (III) transport via ABC system (FE3abc), EC 3.6.3.30
   ATP [cytosol] + Fe3+ [extracellular space] + H2O [cytosol] => ADP [cytosol] + Fe3+ [cytosol] + H+ [cytosol] + phosphate [cytosol]
   Genes: unknown gene

48. iron III transport (FE3t4)
   Fe3+ [extracellular space] => Fe3+ [cytosol]
   Genes: g.24325.CDS.951 and g.24325.CDS.1430

49. Folate transport via proton simport (FOLt)
   Folate [extracellular space] + H+ [extracellular space] <=> Folate [cytosol] + H+ [cytosol]
   Genes: unknown gene

50. formate transport in via proton symport (FORt2r)
   Formate [extracellular space] + H+ [extracellular space] <=> Formate [cytosol] + H+ [cytosol]

51. D-fructose transport via PEP:Pyr PTS (FRUpts)
   D-Fructose [extracellular space] + Phosphoenolpyruvate [cytosol] => D-Fructose 1-phosphate [cytosol] + pyruvate [cytosol]
   Genes: g.24325.CDS.831 and g.24325.CDS.397 and g.24325.CDS.831 and g.24325.CDS.10 and g.24325.CDS.831

52. Galactitol transport via PEP:Pyr PTS (GALTpts)
   galactitol [extracellular space] + Phosphoenolpyruvate [cytosol] => Galactitol 1-phosphate [cytosol] + pyruvate [cytosol]
   Genes: g.24325.CDS.10 and unknown gene and g.24325.CDS.397 and unknown genes

53. D-glucosamine transport via PEP:Pyr PTS (GAMpts)
   D-Glucosamine [extracellular space] + Phosphoenolpyruvate [cytosol] => D-Glucosamine 6-phosphate [cytosol] + pyruvate [cytosol]
   Genes: g.24325.CDS.10 and g.24325.CDS.397

54. Glycoaldehydye reversible transport (GCALDt)
   glycolaldehyde [extracellular space] <=> glycolaldehyde [cytosol]

55. D-glucose transport via ABC system (GLCabc), EC 3.6.3.17
   ATP [cytosol] + D-glucose [extracellular space] + H2O [cytosol] => ADP [cytosol] + D-glucose [cytosol] + H+ [cytosol] + phosphate [cytosol]
   Genes: g.24325.CDS.889 and g.24325.CDS.682 and unknown gene

56. D-glucose transport via PEP:Pyr PTS (GLCpts)
   D-glucose [extracellular space] + Phosphoenolpyruvate [cytosol] => D-Glucose 6-phosphate [cytosol] + pyruvate [cytosol]
   Genes: unknown genes and g.24325.CDS.10 and unknown gene and g.24325.CDS.397

57. D-glucose transport in via proton symport (GLCt2)
   D-glucose [extracellular space] + H+ [extracellular space] => D-glucose [cytosol] + H+ [cytosol]
   Genes: g.24325.CDS.1239

58. L-glutamine reversible transport via proton symport (GLNt2r)
   L-glutamine [extracellular space] + H+ [extracellular space] <=> L-glutamine [cytosol] + H+ [cytosol]

59. L-glutamate transport via proton symport, reversible (GLUt2r)
   L-glutamate(1-) [extracellular space] + H+ [extracellular space] <=> L-glutamate(1-) [cytosol] + H+ [cytosol]
   Genes: g.24325.CDS.1192

60. Glycyl-L-asparagine transport via ABC system (GLYASNabc)
   ATP [cytosol] + Glycyl-L-asparagine [extracellular space] + H2O [cytosol] => ADP [cytosol] + Glycyl-L-asparagine [cytosol] + H+ [cytosol] + phosphate [cytosol]
   Genes: g.24325.CDS.1208 or (g.24325.CDS.797 or g.24325.CDS.907)

61. Glycyl-L-aspartate transport via ABC system (GLYASPabc)
   ATP [cytosol] + Glycyl-L-aspartate [extracellular space] + H2O [cytosol] => ADP [cytosol] + Glycyl-L-aspartate [cytosol] + H+ [cytosol] + phosphate [cytosol]
   Genes: g.24325.CDS.1208 or (g.24325.CDS.797 or g.24325.CDS.907)

62. Glycine betaine transport via ABC system (GLYBabc)
   ATP [cytosol] + glycine betaine [extracellular space] + H2O [cytosol] => ADP [cytosol] + glycine betaine [cytosol] + H+ [cytosol] + phosphate [cytosol]
   Genes: (g.24325.CDS.1699 or g.24325.CDS.612) or g.24325.CDS.477 or g.24325.CDS.119

63. sn-Glycerol 3-phosphate transport via ABC system (GLYC3Pabc), EC 3.6.3.20
   ATP [cytosol] + Glycerol 3-phosphate [extracellular space] + H2O [cytosol] => ADP [cytosol] + Glycerol 3-phosphate [cytosol] + H+ [cytosol] + phosphate [cytosol]
   Genes: g.24325.CDS.1543

64. Gly-Cys ABC transporter (GLYCYSabc)
   ATP [cytosol] + Gly-Cys [extracellular space] + H2O [cytosol] => ADP [cytosol] + Gly-Cys [cytosol] + H+ [cytosol] + phosphate [cytosol]
   Genes: g.24325.CDS.1208 or (g.24325.CDS.907 or g.24325.CDS.797)

65. Glycerol Transport via Channel (GLYCt)
   Glycerol [cytosol] <=> Glycerol [extracellular space]
   Genes: g.24325.CDS.2063

66. Glycyl-L-glutamine transport via ABC system (GLYGLNabc)
   ATP [cytosol] + Glycyl-L-glutamine [extracellular space] + H2O [cytosol] => ADP [cytosol] + Glycyl-L-glutamine [cytosol] + H+ [cytosol] + phosphate [cytosol]
   Genes: g.24325.CDS.1208 or (g.24325.CDS.907 or g.24325.CDS.797)

67. Glycyl-L-glutamate transport via ABC system (GLYGLUabc)
   ATP [cytosol] + Glycyl-L-glutamate [extracellular space] + H2O [cytosol] => ADP [cytosol] + Glycyl-L-glutamate [cytosol] + H+ [cytosol] + phosphate [cytosol]
   Genes: g.24325.CDS.1208 or (g.24325.CDS.797 or g.24325.CDS.907)

68. Transport of Glycylleucine by the Apical Pept1 Amino Acid Transporters (GLYLEUPEPT1tc)
   Glycylleucine [extracellular space] + H+ [extracellular space] => Glycylleucine [cytosol] + H+ [cytosol]
   Genes: g.24325.CDS.1208 or (g.24325.CDS.797 or g.24325.CDS.907)

69. Glycyl-L-methionine transport via ABC system (GLYMETabc)
   ATP [cytosol] + Glycyl-L-methionine [extracellular space] + H2O [cytosol] => ADP [cytosol] + Glycyl-L-methionine [cytosol] + H+ [cytosol] + phosphate [cytosol]
   Genes: g.24325.CDS.1208 or (g.24325.CDS.907 or g.24325.CDS.797)

70. Glycyl-L-phenylalanine transport via ABC system (GLYPHEabc)
   ATP [cytosol] + Glycylphenylalanine [extracellular space] + H2O [cytosol] => ADP [cytosol] + Glycylphenylalanine [cytosol] + H+ [cytosol] + phosphate [cytosol]
   Genes: g.24325.CDS.1208 or (g.24325.CDS.907 or g.24325.CDS.797)

71. Glycyl-L-proline transport via ABC system (GLYPROabc)
   ATP [cytosol] + Glycylproline [extracellular space] + H2O [cytosol] => ADP [cytosol] + Glycylproline [cytosol] + H+ [cytosol] + phosphate [cytosol]
   Genes: g.24325.CDS.1208 or (g.24325.CDS.907 or g.24325.CDS.797)

72. Glycyl-L-tyrosine transport via ABC system (GLYTYRabc)
   ATP [cytosol] + Glycyl-L-tyrosine [extracellular space] + H2O [cytosol] => ADP [cytosol] + Glycyl-L-tyrosine [cytosol] + H+ [cytosol] + phosphate [cytosol]
   Genes: g.24325.CDS.1208 or (g.24325.CDS.907 or g.24325.CDS.797)

73. Glycine Reversible Transport via Proton Symport (GLYt2r)
   Glycine [extracellular space] + H+ [extracellular space] <=> Glycine [cytosol] + H+ [cytosol]
   Genes: g.24325.CDS.883

74. glutathione transport (GTHRDt2)
   Reduced glutathione [extracellular space] => Reduced glutathione [cytosol]

75. guanine transport in via proton symport (GUAt2)
   Guanine [extracellular space] + H+ [extracellular space] => Guanine [cytosol] + H+ [cytosol]

76. H2O Transport via Diffusion (H2Ot)
   H2O [extracellular space] <=> H2O [cytosol]
   Genes: unknown gene

77. h2s transport (diffusion) (H2St)
   Hydrogen sulfide [extracellular space] <=> Hydrogen sulfide [cytosol]

78. Heme transport via ABC system (HEMEti), EC 3.6.3.41
   ATP [cytosol] + H2O [cytosol] + Protoheme [extracellular space] => ADP [cytosol] + H+ [cytosol] + Protoheme [cytosol] + phosphate [cytosol]
   Genes: unknown gene

79. hexanesulfonate transport via ABC system (HEXSabc)
   ATP [cytosol] + H2O [cytosol] + hexanesulfonate [extracellular space] => ADP [cytosol] + H+ [cytosol] + hexanesulfonate [cytosol] + phosphate [cytosol]
   Genes: unknown genes and g.24325.CDS.574

80. Mercury (Hg+2) ABC transporter (HG2abc)
   ATP [cytosol] + H2O [cytosol] + Hg2+ [cytosol] => ADP [cytosol] + H+ [cytosol] + Hg2+ [extracellular space] + phosphate [cytosol]
   Genes: g.24325.CDS.1481 or g.24325.CDS.610 or g.24325.CDS.531 or g.24325.CDS.381 or g.24325.CDS.528

81. L-histidine reversible transport via proton symport (HISt2r)
   H+ [extracellular space] + L-histidine [extracellular space] <=> H+ [cytosol] + L-histidine [cytosol]

82. Hypoxanthine Transport (HYXNt)
   Hypoxanthine [extracellular space] <=> Hypoxanthine [cytosol]
   Genes: g.24325.CDS.780

83. L-isoleucine reversible transport via proton symport (ILEt2r)
   H+ [extracellular space] + L-isoleucine [extracellular space] <=> H+ [cytosol] + L-isoleucine [cytosol]
   Genes: g.24325.CDS.176

84. Transport of Inositol via Proton Symport (INSTt2r)
   H+ [extracellular space] + myo-inositol [extracellular space] <=> H+ [cytosol] + myo-inositol [cytosol]
   Genes: g.24325.CDS.2651 or g.24325.CDS.714

85. isethionate transport via ABC system (ISETACabc)
   ATP [cytosol] + H2O [cytosol] + Isethionic acid [extracellular space] => ADP [cytosol] + H+ [cytosol] + Isethionic acid [cytosol] + phosphate [cytosol]
   Genes: unknown gene and g.24325.CDS.574 and unknown gene

86. lactose transport via ABC system (import) (LCTSabc)
   ATP [cytosol] + H2O [cytosol] + Lactose [extracellular space] => ADP [cytosol] + H+ [cytosol] + Lactose [cytosol] + phosphate [cytosol]

87. L-cysteate transport via ABC system (LCYSTabc)
   L-cysteate(1-) [extracellular space] + ATP [cytosol] + H2O [cytosol] => L-cysteate(1-) [cytosol] + ADP [cytosol] + H+ [cytosol] + phosphate [cytosol]
   Genes: unknown gene and g.24325.CDS.574 and unknown gene

88. L-leucine reversible transport via proton symport (LEUt2r)
   H+ [extracellular space] + L-leucine [extracellular space] <=> H+ [cytosol] + L-leucine [cytosol]
   Genes: g.24325.CDS.176

89. L-lysine reversible transport via proton symport (LYSt2r)
   H+ [extracellular space] + L-lysinium(1+) [extracellular space] <=> H+ [cytosol] + L-lysinium(1+) [cytosol]
   Genes: g.24325.CDS.555

90. L-Lactate Reversible Transport via Proton Symport (L_LACt2r)
   H+ [extracellular space] + (S)-lactate [extracellular space] <=> H+ [cytosol] + (S)-lactate [cytosol]
   Genes: g.24325.CDS.274

91. maltohexaose transport via ABC system (MALTHXabc)
   ATP [cytosol] + H2O [cytosol] + Maltohexaose [extracellular space] => ADP [cytosol] + H+ [cytosol] + Maltohexaose [cytosol] + phosphate [cytosol]
   Genes: (g.24325.CDS.429 or g.24325.CDS.1401) or (g.24325.CDS.66 or g.24325.CDS.1476) or (g.24325.CDS.1279 or g.24325.CDS.712)

92. Maltotriose transport via ABC system (MALTTRabc), EC 3.6.3
   ATP [cytosol] + H2O [cytosol] + maltotriose [extracellular space] => ADP [cytosol] + H+ [cytosol] + maltotriose [cytosol] + phosphate [cytosol]
   Genes: unknown gene and (g.24325.CDS.1279 or g.24325.CDS.712) and (g.24325.CDS.1476 or g.24325.CDS.66) and (g.24325.CDS.429 or g.24325.CDS.1401)

93. maltose transport via ABC system (MALTabc), EC 3.6.3.19
   ATP [cytosol] + H2O [cytosol] + Maltose [extracellular space] => ADP [cytosol] + H+ [cytosol] + Maltose [cytosol] + phosphate [cytosol]
   Genes: (g.24325.CDS.889 and g.24325.CDS.682 and unknown gene) or ((g.24325.CDS.1476 or g.24325.CDS.66) and (g.24325.CDS.1401 or g.24325.CDS.429) and (g.24325.CDS.1279 or g.24325.CDS.712))

94. maltose transport via PEP:Pyr PTS (MALTpts)
   Maltose [extracellular space] + Phosphoenolpyruvate [cytosol] => Maltose 6-phosphate [cytosol] + pyruvate [cytosol]
   Genes: g.24325.CDS.10 and unknown gene and g.24325.CDS.397 and unknown gene

95. mannotriose transport via ABC transporter (MANTRabc)
   ATP [cytosol] + H2O [cytosol] + mannotriose (beta-1,4) [extracellular space] => ADP [cytosol] + H+ [cytosol] + mannotriose (beta-1,4) [cytosol] + phosphate [cytosol]

96. D-mannose transport via PEP:Pyr PTS (MANpts)
   D-Mannose [extracellular space] + Phosphoenolpyruvate [cytosol] => D-Mannose 6-phosphate [cytosol] + pyruvate [cytosol]
   Genes: g.24325.CDS.973 or ((g.24325.CDS.945 or g.24325.CDS.1613) and g.24325.CDS.10 and g.24325.CDS.1335 and g.24325.CDS.397 and (g.24325.CDS.945 or g.24325.CDS.1613))

97. D-mannose transport in via proton symport reversible (MANt2r)
   H+ [extracellular space] + D-Mannose [extracellular space] <=> H+ [cytosol] + D-Mannose [cytosol]
   Genes: g.24325.CDS.1239

98. L-methionyl-L-alanine transport via ABC system (METALAabc)
   ATP [cytosol] + H2O [cytosol] + L-methionyl-L-alanine [extracellular space] => ADP [cytosol] + H+ [cytosol] + L-methionyl-L-alanine [cytosol] + phosphate [cytosol]
   Genes: g.24325.CDS.1208 or (g.24325.CDS.797 or g.24325.CDS.907)

99. D-methionine transport via ABC system (METDabc)
   ATP [cytosol] + H2O [cytosol] + D-Methionine [extracellular space] => ADP [cytosol] + H+ [cytosol] + D-Methionine [cytosol] + phosphate [cytosol]
   Genes: g.24325.CDS.962 and g.24325.CDS.1086 and unknown gene

100. L-methionine S-oxide transport via ABC system (METSOX1abc)
   ATP [cytosol] + H2O [cytosol] + L-Methionine Sulfoxide [extracellular space] => ADP [cytosol] + H+ [cytosol] + L-Methionine Sulfoxide [cytosol] + phosphate [cytosol]
   Genes: g.24325.CDS.1086 and g.24325.CDS.962 and unknown gene

101. L-methionine-S-oxide reductase, reversible (METSOXR1r)
   L-Methionine Sulfoxide + Reduced thioredoxin <=> H2O + L-methionine + Oxidized thioredoxin  (cytosol)
   Genes: g.24325.CDS.594

102. L-methionine R-oxide transport via ABC system (METSOX2abc)
   ATP [cytosol] + H2O [cytosol] + L-methionine-R-sulfoxide [extracellular space] => ADP [cytosol] + H+ [cytosol] + L-methionine-R-sulfoxide [cytosol] + phosphate [cytosol]
   Genes: unknown gene and g.24325.CDS.1086 and g.24325.CDS.962

103. L-methionine transport via ABC system (METabc)
   ATP [cytosol] + H2O [cytosol] + L-methionine [extracellular space] => ADP [cytosol] + H+ [cytosol] + L-methionine [cytosol] + phosphate [cytosol]
   Genes: g.24325.CDS.962 and g.24325.CDS.1086 and unknown gene

104. magnesium transport via ABC system (MG2abc), EC 3.6.3.2
   ATP [cytosol] + H2O [cytosol] + magnesium [extracellular space] => ADP [cytosol] + H+ [cytosol] + magnesium [cytosol] + phosphate [cytosol]
   Genes: unknown gene

105. Menaquinone secretion (menaquinone 7) (MK7te)
   Menaquinone 7 [extracellular space] => Menaquinone 7 [cytosol]
   Genes: unknown gene

106. mannitol transport via PEP:Pyr PTS (MNLpts)
   D-Mannitol [extracellular space] + Phosphoenolpyruvate [cytosol] => D-Mannitol 1-phosphate [cytosol] + pyruvate [cytosol]
   Genes: unknown genes and g.24325.CDS.10 and unknown gene and g.24325.CDS.397

107. manganese transport via ABC system (MNabc), EC 3.6.3.35
   ATP [cytosol] + H2O [cytosol] + Mn2+ [extracellular space] => ADP [cytosol] + H+ [cytosol] + Mn2+ [cytosol] + phosphate [cytosol]
   Genes: g.24325.CDS.1446 and unknown genes

108. MOPS transport via ABC system (MOPSabc)
   ATP [cytosol] + H2O [cytosol] + 3-(n-Morpholino)Propanesulfonic Acid [extracellular space] => ADP [cytosol] + H+ [cytosol] + 3-(n-Morpholino)Propanesulfonic Acid [cytosol] + phosphate [cytosol]
   Genes: unknown gene and g.24325.CDS.574 and unknown gene

109. methanesulfonate transport via ABC system (periplasm) (MSO3abc)
   ATP [cytosol] + H2O [cytosol] + methanesulfonate [extracellular space] => ADP [cytosol] + H+ [cytosol] + methanesulfonate [cytosol] + phosphate [cytosol]
   Genes: unknown genes and g.24325.CDS.574

110. Nicotinic acid transport by proton symport reversible (NACt2r)
   H+ [cytosol] + Nicotinate [cytosol] <=> H+ [extracellular space] + Nicotinate [extracellular space]

111. Sodium Proton Antiporter (H:Na Is 1:1) (NAt3_1)
   H+ [extracellular space] + Sodium [cytosol] <=> H+ [cytosol] + Sodium [extracellular space]
   Genes: g.24325.CDS.2290 or (g.24325.CDS.2290 and unknown gene)

112. Transport of Ammonium ion (NH4tb)
   Ammonium [extracellular space] <=> Ammonium [cytosol]

113. nitrite transport in via proton symport, reversible (NO2t2r)
   H+ [extracellular space] + Nitrite [extracellular space] <=> H+ [cytosol] + Nitrite [cytosol]
   Genes: g.24325.CDS.1931

114. nitrate transport via ABC system (NO3abc)
   ATP [cytosol] + H2O [cytosol] + Nitrate [extracellular space] => ADP [cytosol] + H+ [cytosol] + Nitrate [cytosol] + phosphate [cytosol]
   Genes: g.24325.CDS.856

115. nitrate transport in via proton symport (NO3t2)
   H+ [extracellular space] + Nitrate [extracellular space] => H+ [cytosol] + Nitrate [cytosol]
   Genes: g.24325.CDS.1931

116. O2 Transport (Diffusion) (O2t)
   O2 [extracellular space] <=> O2 [cytosol]
   Genes: unknown gene

117. Octadecanoate transport via proton symport (OCDCAt2)
   H+ [extracellular space] + octadecanoate (n-C18:0) [extracellular space] => H+ [cytosol] + octadecanoate (n-C18:0) [cytosol]
   Genes: unknown gene

118. Lead (Pb+2) ABC transporter (PBt)
   ATP [cytosol] + H2O [cytosol] + Lead [cytosol] => ADP [cytosol] + H+ [cytosol] + Lead [extracellular space] + phosphate [cytosol]
   Genes: g.24325.CDS.610 or g.24325.CDS.1481 or g.24325.CDS.528 or g.24325.CDS.381 or g.24325.CDS.531

119. L-phenylalanine reversible transport via proton symport (PHEt2r)
   H+ [extracellular space] + L-phenylalanine [extracellular space] <=> H+ [cytosol] + L-phenylalanine [cytosol]

120. phosphate transport via ABC system (PIabc), EC 3.6.3.27
   ATP [cytosol] + H2O [cytosol] + phosphate [extracellular space] => ADP [cytosol] + H+ [cytosol] + 2 phosphate [cytosol]
   Genes: g.24325.CDS.1023 and g.24325.CDS.2342 and g.24325.CDS.1159 and g.24325.CDS.2285

121. Transport of Orthophosphate (PIt6b)
   H+ [extracellular space] + phosphate [extracellular space] <=> H+ [cytosol] + phosphate [cytosol]
   Genes: g.24325.CDS.2244

122. propionate transporter, irreversible (PPAt2)
   propionate [cytosol] => propionate [extracellular space]

123. Diphosphate export via proton symport (PPIt2e)
   H+ [cytosol] + Diphosphate [cytosol] => H+ [extracellular space] + Diphosphate [extracellular space]
   Genes: g.24325.CDS.2244

124. Transport of Proline via Pat4 (PROPAT4te)
   L-proline [extracellular space] <=> L-proline [cytosol]
   Genes: g.24325.CDS.2658

125. L-proline transport via ABC system (PROabc)
   ATP [cytosol] + H2O [cytosol] + L-proline [extracellular space] => ADP [cytosol] + H+ [cytosol] + phosphate [cytosol] + L-proline [cytosol]
   Genes: (g.24325.CDS.612 or g.24325.CDS.1699) or g.24325.CDS.477

126. L proline transport in via proton symport (PROt2)
   H+ [extracellular space] + L-proline [extracellular space] => H+ [cytosol] + L-proline [cytosol]
   Genes: g.24325.CDS.2658

127. Na+/Proline-L Symporter (PROt4)
   Sodium [extracellular space] + L-proline [extracellular space] => Sodium [cytosol] + L-proline [cytosol]
   Genes: g.24325.CDS.1678

128. Pyridoxamine transport via ECF transporter (PYDAMabc)
   ATP [cytosol] + H2O [cytosol] + Pyridoxamine [extracellular space] => ADP [cytosol] + H+ [cytosol] + phosphate [cytosol] + Pyridoxamine [cytosol]

129. Pyridoxine transport via ECF transporter (PYDXNabc)
   ATP [cytosol] + H2O [cytosol] + Pyridoxine [extracellular space] => ADP [cytosol] + H+ [cytosol] + phosphate [cytosol] + Pyridoxine [cytosol]

130. Pyridoxal transport via ECF transporter (PYDXabc)
   ATP [cytosol] + H2O [cytosol] + Pyridoxal [extracellular space] => ADP [cytosol] + H+ [cytosol] + phosphate [cytosol] + Pyridoxal [cytosol]

131. raffinose transport via ABC system (import) (RAFFabc)
   ATP [cytosol] + H2O [cytosol] + Raffinose [extracellular space] => ADP [cytosol] + H+ [cytosol] + phosphate [cytosol] + Raffinose [cytosol]

132. salicin transport via PEP:Pyr PTS (SALCpts)
   Phosphoenolpyruvate [cytosol] + Salicin [extracellular space] => pyruvate [cytosol] + Salicin 6-phosphate [cytosol]
   Genes: (g.24325.CDS.722 or g.24325.CDS.7) and g.24325.CDS.10 and g.24325.CDS.397 and (g.24325.CDS.722 or g.24325.CDS.7) and (g.24325.CDS.7 or g.24325.CDS.722)

133. D sorbitol transport via PEPPyr PTS (SBTpts)
   Phosphoenolpyruvate [cytosol] + D-glucitol [extracellular space] => pyruvate [cytosol] + D-Sorbitol 6-phosphate [cytosol]
   Genes: g.24325.CDS.397 and unknown genes and g.24325.CDS.10

134. L-serine reversible transport via proton symport (SERt2r)
   H+ [extracellular space] + L-serine [extracellular space] <=> H+ [cytosol] + L-serine [cytosol]
   Genes: g.24325.CDS.883

135. sulfate transport in via proton symport (SO4t2)
   H+ [extracellular space] + sulfate [extracellular space] <=> H+ [cytosol] + sulfate [cytosol]

136. stachyose transport via ABC system (import) (STYSabc)
   ATP [cytosol] + H2O [cytosol] + Stachyose [extracellular space] => ADP [cytosol] + H+ [cytosol] + phosphate [cytosol] + Stachyose [cytosol]

137. succinate transport via proton symport (SUCCt2r)
   H+ [extracellular space] + Succinate [extracellular space] <=> H+ [cytosol] + Succinate [cytosol]

138. sucrose transport via PEP:Pyr PTS (SUCpts)
   Phosphoenolpyruvate [cytosol] + Sucrose [extracellular space] => pyruvate [cytosol] + Sucrose 6-phosphate [cytosol]
   Genes: g.24325.CDS.2282 and g.24325.CDS.10 and g.24325.CDS.2282 and g.24325.CDS.397

139. sulfoacetate transport via ABC system (SULFACabc)
   ATP [cytosol] + H2O [cytosol] + sulfoacetate [extracellular space] => ADP [cytosol] + H+ [cytosol] + phosphate [cytosol] + sulfoacetate [cytosol]
   Genes: unknown genes and g.24325.CDS.574

140. sulfate transport via ABC system (SULabc), EC 3.6.3.25
   ATP [cytosol] + H2O [cytosol] + sulfate [extracellular space] => ADP [cytosol] + H+ [cytosol] + phosphate [cytosol] + sulfate [cytosol]
   Genes: g.24325.CDS.1925

141. taurine transport via ABC system (TAURabc), EC 3.6.3.36
   ATP [cytosol] + H2O [cytosol] + Taurine [extracellular space] => ADP [cytosol] + H+ [cytosol] + phosphate [cytosol] + Taurine [cytosol]
   Genes: (g.24325.CDS.574 and unknown genes or g.24325.CDS.856

142. thiamine transport via ABC system (THMabc)
   ATP [cytosol] + H2O [cytosol] + Thiamin [extracellular space] => ADP [cytosol] + H+ [cytosol] + phosphate [cytosol] + Thiamin [cytosol]
   Genes: unknown genes and g.24325.CDS.1393

143. Thiamine Transport in via Proton Antiport (THMt3)
   H+ [cytosol] + Thiamin [extracellular space] <=> H+ [extracellular space] + Thiamin [cytosol]
   Genes: g.24325.CDS.1070

144. L-threonine reversible transport via proton symport (THRt2r)
   H+ [extracellular space] + L-threonine [extracellular space] <=> H+ [cytosol] + L-threonine [cytosol]

145. trehalose transport via PEP:Pyr PTS (TREpts), EC 2.7.1.69
   Phosphoenolpyruvate [cytosol] + Trehalose [extracellular space] => pyruvate [cytosol] + alpha,alpha-Trehalose 6-phosphate [cytosol]
   Genes: g.24325.CDS.10 and g.24325.CDS.2493 and g.24325.CDS.2493 and g.24325.CDS.397

146. L-tryptophan reversible transport via proton symport (TRPt2r)
   H+ [extracellular space] + L-tryptophan [extracellular space] <=> H+ [cytosol] + L-tryptophan [cytosol]
   Genes: unknown gene

147. Tetradecanoate transport via proton symport (TTDCAt2)
   H+ [extracellular space] + tetradecanoate (n-C14:0) [extracellular space] => H+ [cytosol] + tetradecanoate (n-C14:0) [cytosol]
   Genes: unknown gene

148. L-tyrosine reversible transport via proton symport (TYRt2r)
   H+ [extracellular space] + L-tyrosine [extracellular space] <=> H+ [cytosol] + L-tyrosine [cytosol]

149. uracil transport in via proton symport reversible (URAt2r)
   H+ [extracellular space] + uracil [extracellular space] <=> H+ [cytosol] + uracil [cytosol]
   Genes: g.24325.CDS.1070

150. Urea Transport via Facilitate Diffusion (UREAt)
   Urea [extracellular space] <=> Urea [cytosol]
   Genes: g.24325.CDS.1540

151. L-valine reversible transport via proton symport (VALt2r)
   H+ [extracellular space] + L-valine [extracellular space] <=> H+ [cytosol] + L-valine [cytosol]
   Genes: g.24325.CDS.176

152. D-Xylose Reversible Transport (XYLt)
   aldehydo-D-xylose [extracellular space] <=> aldehydo-D-xylose [cytosol]
   Genes: g.24325.CDS.1600

153. Major Facilitator (Mfs) Tcdb:2.A.18.6.3 (r1144)
   L-glutamate(1-) [extracellular space] + Sodium [extracellular space] => L-glutamate(1-) [cytosol] + Sodium [cytosol]
   Genes: g.24325.CDS.1192

154. Major Facilitator(MFS) TCDB:2.A.1.14.6 (r2137)
   Chloride [extracellular space] <=> Chloride [cytosol]
   Genes: g.24325.CDS.2561

155. Copper transport via ABC system (Cuabc), EC 3.6.3.4
   ATP [cytosol] + Cu2+ [extracellular space] + H2O [cytosol] => ADP [cytosol] + Cu2+ [cytosol] + H+ [cytosol] + phosphate [cytosol]
   Genes: g.24325.CDS.381 or g.24325.CDS.531 or g.24325.CDS.528 or g.24325.CDS.1481 or g.24325.CDS.610

156. Copper export via ATPase (Cut1), EC 3.6.3, 3.6.3.4
   ATP [cytosol] + Cu2+ [cytosol] + H2O [cytosol] => ADP [cytosol] + Cu2+ [extracellular space] + H+ [cytosol] + phosphate [cytosol]
   Genes: g.24325.CDS.610 or g.24325.CDS.1481 or g.24325.CDS.528 or g.24325.CDS.381 or g.24325.CDS.531

157. D-ribose transport out via ABC system (RIBABCte)
   ATP [cytosol] + H2O [cytosol] + D-ribose [cytosol] => ADP [cytosol] + H+ [cytosol] + phosphate [cytosol] + D-ribose [extracellular space]
   Genes: unknown genes and (g.24325.CDS.1706 or g.24325.CDS.1122)

158. D-ribose transport via ABC system (RIBabc), EC 3.6.3.17
   ATP [cytosol] + H2O [cytosol] + D-ribose [extracellular space] => ADP [cytosol] + H+ [cytosol] + phosphate [cytosol] + D-ribose [cytosol]
   Genes: unknown genes and (g.24325.CDS.1122 or g.24325.CDS.1706) and unknown gene